One subsystem of Generated by homology with MetaCyc database (JunGeng/Microbiota-D3), a genome-scale metabolic model of an organism or community that the file does not name: 9 reactions and 10 genes.

1. peptidoglycan LD-carboxypeptidase;muramoyltetrapeptide carboxypeptidase;L,D-carboxypeptidase, EC 3.4.17.13
   L-alanyl-gamma-D-glutamyl-meso-2,6-diaminopimeloyl-D-alanine + H2O => D-alanine + L-alanyl-gamma-D-glutamyl-meso-diaminopimelate  (system)
   Genes: WP_002577664.1
   Rhea 29855

2. beta-N-acetylhexosaminidase;glcNAc-1,6-anhMurNAcaminidase, EC 3.2.1.52
   N-acetyl-beta-D-glucosamine-1,6-anhydro-N-acetyl-beta-D-muramate + H2O => 1,6-anhydro-N-acetyl-beta-muramate + N-acetyl-beta-D-glucosamine  (system)
   Genes: WP_002577709.1

3. N-acetylmuramic acid 6-phosphate etherase, EC 4.2.1.126
   N-acetyl-D-muramate 6-phosphate + H2O <=> (R)-lactate + N-Acetyl-D-glucosamine 6-phosphate  (system)
   Genes: WP_002573694.1
   Rhea 26413; KEGG R08555

4. N-acetylglucosamine-6-phosphate deacetylase, EC 3.5.1.25
   N-Acetyl-D-glucosamine 6-phosphate + H2O => acetate + D-Glucosamine phosphate  (system)
   Genes: WP_002569341.1 or WP_002577173.1
   Rhea 22937; KEGG R02059

5. phosphoglucosamine mutase, EC 5.4.2.10
   D-Glucosamine phosphate <=> alpha-D-glucosamine 1-phosphate  (system)
   Genes: WP_002577423.1
   Rhea 23427; KEGG R02060

6. glucosamine-1-phosphate N-acetyltransferase;glucosamine-1-phosphate acetyltransferase, EC 2.3.1.157
   acetyl-CoA + alpha-D-glucosamine 1-phosphate => CoA + N-acetyl-alpha-D-glucosamine 1-phosphate + H+  (system)
   Genes: WP_002574755.1
   Rhea 13726; KEGG R05332

7. UDP-N-acetylglucosamine pyrophosphorylase;N-acetylglucosamine-1-phosphate uridylyltransferase;N-acetylglucosamine-1-phosphate uridyltransferase;UDP-N-acetylglucosamine diphosphorylase, EC 2.7.7.23
   N-acetyl-alpha-D-glucosamine 1-phosphate + H+ + UTP => diphosphate + UDP-N-acetyl-alpha-D-glucosamine  (system)
   Genes: WP_002574755.1
   Rhea 13510; KEGG R00416

8. UDP-N-acetylglucosamine 1-carboxyvinyltransferase;UDP-N-acetylglucosamine enolpyruvyl transferase, EC 2.5.1.7
   phosphoenolpyruvate + UDP-N-acetyl-alpha-D-glucosamine => phosphate + UDP-N-acetyl-alpha-D-glucosamine-enolpyruvate  (system)
   Genes: WP_002569289.1 or WP_002574185.1
   Rhea 18682; KEGG R00660

9. UDP-N-acetylenolpyruvylglucosamine reductase;UDP-N-acetylenolpyruvoylglucosamine reductase, EC 1.3.1.98
   NADPH + H+ + UDP-N-acetyl-alpha-D-glucosamine-enolpyruvate => NADP+ + UDP-N-acetyl-alpha-D-muramate  (system)
   Genes: WP_002574944.1
   Rhea 12250; KEGG R03192

Genes: WP_002577664.1, WP_002577709.1, WP_002573694.1, WP_002577423.1, WP_002574755.1, WP_002574944.1, WP_002569289.1, WP_002574185.1, WP_002569341.1, WP_002577173.1

Subsystem: anhydromuropeptides recycling I